Pathway: Nicotinate and nicotinamide metabolism - Bacillus anthracis SVA11
KEGG pathway bans00760
Organism: Bacillus anthracis SVA11 (Prokaryotes > Bacteria > Bacilli > Bacillus)
Genes are placed on KEGG's reference pathway by orthology. The organism may not use every step.
Class: Metabolism > Metabolism of cofactors and vitamins

NAD biosynthesis, aspartate => quinolinate => NAD (module M00115, complete in this genome):
1) L-Aspartate => Iminoaspartate. L-Aspartate + Oxygen <=> Iminoaspartate + Hydrogen peroxide (R00481, EC 1.4.3.16). Catalysed by L-aspartate oxidase: BAPAT_4474.
2) Iminoaspartate => Quinolinate. Quinolinate + 2 H2O + Orthophosphate <=> Iminoaspartate + Glycerone phosphate (R04292, EC 2.5.1.72). Catalysed by quinolinate synthase: BAPAT_4472.
3) Quinolinate => Nicotinate D-ribonucleotide. Nicotinate D-ribonucleotide + Diphosphate + CO2 <=> Quinolinate + 5-Phospho-alpha-D-ribose 1-diphosphate (R03348, EC 2.4.2.19). Catalysed by nicotinate-nucleotide pyrophosphorylase (carboxylating): BAPAT_4473.
4) Nicotinate D-ribonucleotide <=> Deamino-NAD+. ATP + Nicotinate D-ribonucleotide <=> Diphosphate + Deamino-NAD+ (R03005, EC 2.7.7.18). Catalysed by nicotinate-nucleotide adenylyltransferase: BAPAT_4374.
5) Deamino-NAD+ => NAD+. ATP + Deamino-NAD+ + Ammonia <=> AMP + Diphosphate + NAD+ (R00189, EC 6.3.1.5). Catalysed by NAD+ synthase: BAPAT_1910.

Further reactions:
  Succinate semialdehyde => Succinate. Succinate semialdehyde + NAD+ + H2O <=> Succinate + NADH + H+ (R00713, EC 1.2.1.16). Catalysed by succinate-semialdehyde dehydrogenase / glutarate-semialdehyde dehydrogenase: BAPAT_0304.
  Succinate semialdehyde => Succinate. Succinate semialdehyde + NADP+ + H2O <=> Succinate + NADPH + H+ (R00714, EC 1.2.1.16, 1.2.1.79). Catalysed by succinate-semialdehyde dehydrogenase / glutarate-semialdehyde dehydrogenase: BAPAT_0304.
  Nicotinate D-ribonucleotide <=> Nicotinate. Nicotinate D-ribonucleotide + Diphosphate + ADP + Orthophosphate <=> Nicotinate + 5-Phospho-alpha-D-ribose 1-diphosphate + ATP + H2O + H+ (R01724, EC 6.3.4.21). Catalysed by nicotinate phosphoribosyltransferase: BAPAT_0575, BAPAT_4736.
  Nicotinate D-ribonucleotide => Nicotinate D-ribonucleoside. Nicotinate D-ribonucleotide + H2O <=> Nicotinate D-ribonucleoside + Orthophosphate (R03346, EC 3.1.3.5). Catalysed by 5'-nucleotidase: BAPAT_4147; 5'-nucleotidase / UDP-sugar diphosphatase: BAPAT_3035.
  Nicotinate D-ribonucleoside <=> Nicotinate. Nicotinate D-ribonucleoside + Orthophosphate <=> Nicotinate + alpha-D-Ribose 1-phosphate + H+ (R02295, EC 2.4.2.1). Catalysed by purine-nucleoside phosphorylase: BAPAT_4132; purine-nucleoside phosphorylase: BAPAT_1398.
  Nicotinamide D-ribonucleotide <=> NAD+. ATP + Nicotinamide D-ribonucleotide <=> Diphosphate + NAD+ (R00137, EC 2.7.7.18). Catalysed by nicotinate-nucleotide adenylyltransferase: BAPAT_4374.
  NAD+ => NADP+. ATP + NAD+ <=> ADP + NADP+ (R00104, EC 2.7.1.23). Catalysed by NAD+ kinase: BAPAT_1143, BAPAT_4691.
  NAD+ => Nicotinamide. NAD+ + Histone N6-acetyl-L-lysine + H2O <=> Nicotinamide + Histone-L-lysine + O-Acetyl-ADP-ribose + H+ (R10633, EC 2.3.1.286). Catalysed by NAD-dependent protein deacetylase/lipoamidase: BAPAT_2964.
  NAD+ => Nicotinamide. NAD+ + Protein N6-acetyl-L-lysine + H2O <=> Nicotinamide + Protein lysine + O-Acetyl-ADP-ribose + H+ (R10634, EC 2.3.1.286). Catalysed by NAD-dependent protein deacetylase/lipoamidase: BAPAT_2964.
  Nicotinamide D-ribonucleotide => Nicotinamide-beta-riboside. Nicotinamide D-ribonucleotide + H2O <=> Nicotinamide-beta-riboside + Orthophosphate (R02323, EC 3.1.3.5). Catalysed by 5'-nucleotidase: BAPAT_4147; 5'-nucleotidase / UDP-sugar diphosphatase: BAPAT_3035.
  Nicotinamide-beta-riboside <=> Nicotinamide. Nicotinamide-beta-riboside + Orthophosphate <=> Nicotinamide + alpha-D-Ribose 1-phosphate (R02294, EC 2.4.2.1). Catalysed by purine-nucleoside phosphorylase: BAPAT_4132; purine-nucleoside phosphorylase: BAPAT_1398.

Compounds on the reference map, across all species:
NAD+; NADP+; Pyruvate; Succinate; L-Aspartate; Glycerone phosphate; Fumarate; Nicotinamide; Propanoate; Succinate semialdehyde; Nicotinate; 4-Aminobutanoate; Nicotinamide D-ribonucleotide; Nicotine; Deamino-NAD+; 2,3-Dimethylmaleate; 6-Hydroxynicotinate; (S)-6-Hydroxynicotine; 2,5-Dihydroxypyridine; Nicotinate D-ribonucleotide; 6-Hydroxypseudooxynicotine; Maleic acid; Maleamate; Methylitaconate; 1-Methylnicotinamide; 2-Methyleneglutarate; (R)-6-Hydroxynicotine; 2,6-Dihydroxypyridine; Nicotinamide-beta-riboside; 2,3,6-Trihydroxypyridine; (2R,3S)-2,3-Dimethylmalate; Quinolinate; 6-Oxo-1,4,5,6-tetrahydronicotinate; Nicotinurate; Iminoaspartate; Nicotinate D-ribonucleoside; N1-Methyl-2-pyridone-5-carboxamide; N1-Methyl-4-pyridone-5-carboxamide; 1-Methylpyrrolinium; 2,6-Dihydroxynicotinate; 2,6-Dihydroxypseudooxynicotine; 4-Methylaminobutyrate; 2,6-Dihydroxy-N-methylmyosmine; Blue pigment; 2-Formylglutarate; (R)-Nicotine; (S)-2-(Hydroxymethyl)glutarate; N-Formylmaleamic acid; 4-Oxo-1-(3-pyridyl)-1-butanone; 3-Succinoylpyridine; 6-Hydroxy-3-succinoylpyridine; Pseudooxynicotine; 3,3'-Bipyridine-2,2',5,5',6,6'-hexol; 5-(N-Methyl-4,5-dihydro-1H-pyrrol-2-yl)pyridin-2-ol; N-Methylmyosmine

Modules complete in this genome:
  NAD biosynthesis, aspartate => quinolinate => NAD (M00115)

Related pathways:
  Citrate cycle (TCA cycle); Alanine, aspartate and glutamate metabolism; Tryptophan metabolism; Pyruvate metabolism; C5-Branched dibasic acid metabolism
